One subsystem of Path2Models BMID000000142191, a genome-scale metabolic model of Neisseria gonorrhoeae TCDC-NG08107: 2 reactions and 2 genes.
The model assigns no subsystems; reactions are grouped by the KEGG pathway of their KEGG reaction, so a group may be only a fragment of its pathway. Arrows are two-way because the pipeline did not curate directions.

- arachidonate + 1-acylglycerophosphocholine <=> a 1,2-diacyl-sn-glycero-3-phosphocholine + H2O in the intracellular. Phosphatidylcholine 2-acylhydrolase (EC 3.1.1.4), encoded by NGTW08_1388.
- H(+) + an L-amino acid + leukotriene C4 <=> 5-L-glutamyl amino acid + leukotriene D4 in the intracellular. (5-Glutamyl)-peptide:amino-acid 5-glutamyltransferase (EC 2.3.2.2), encoded by NGTW08_0758.

Genes: NGTW08_1388, NGTW08_0758

Subsystem: Arachidonic acid metabolism